Phosphatidylcholine Biosynthesis PC(20:0/22:2(13Z,16Z)) (SMP0014585, PW015456)

Organism: Homo sapiens
Category: Metabolite Pathway / Metabolic

Description:
Phosphatidylcholines (PC) are a class of phospholipids that incorporate a phosphocholine headgroup into a diacylglycerol backbone. They are the most abundant phospholipid in eukaryotic cell membranes and has both structural and signalling roles. In eukaryotes, there exist two phosphatidylcholine biosynthesis pathways: the Kennedy pathway and the methylation pathway. The Kennedy pathway begins with the direct phosphorylation of free choline into phosphocholine followed by conversion into CDP-choline and subsequently phosphatidylcholine. It is the major synthesis route in animals. The methylation pathway involves the 3 successive methylations of phosphatidylethanolamine to form phosphatidylcholine. The first reaction of the Kennedy pathway involves the cytosol-localized enzyme choline/ethanolamine kinase catalyzing the conversion of choline into phosphocholine. Second, choline-phosphate cytidylyltransferase, localized to the endoplasmic reticulum membrane, catalyzes the conversion of phosphocholine to CDP-choline. Last, choline/ethanolaminephosphotransferase catalyzes phosphatidylcholine biosynthesis from CDP-choline. It requires either magnesium or manganese ions as cofactors. A parallel Kennedy pathway forms phosphatidylethanolamine from ethanolamine - the only difference being a different enzyme, ethanolamine-phosphate cytidylyltransferase, catalyzing the second step. Phosphatidylethanolamine is also synthesized from phosphatidylserine in the mitochondrial membrane by phosphatidylserine decarboxylase. Phosphatidylethanolamine funnels into the methylation pathway in which phosphatidylethanolamine N-methyltransferase (PEMT) then catalyzes three sequential N-methylation steps to convert phosphatidylethanolamine to phosphatidylcholine. PEMT uses S-adenosyl-L-methionine as a methyl donor.

Reactions:
1. PS(20:0/22:2(13Z,16Z)) => PE(20:0/22:2(13Z,16Z)) + Carbon dioxide; enzyme: Phosphatidylserine decarboxylase proenzyme (PISD)
2. PE(20:0/22:2(13Z,16Z)) + S-Adenosylmethionine => S-Adenosylhomocysteine + PE-NMe(20:0/22:2(13Z,16Z)); enzyme: Phosphatidylethanolamine N-methyltransferase (PEMT)
3. PE-NMe(20:0/22:2(13Z,16Z)) + S-Adenosylmethionine => S-Adenosylhomocysteine + PE-NMe2(20:0/22:2(13Z,16Z)); enzyme: Phosphatidylethanolamine N-methyltransferase (PEMT); EC 2.1.1.71
4. PE-NMe2(20:0/22:2(13Z,16Z)) + S-Adenosylmethionine => S-Adenosylhomocysteine + PC(20:0/22:2(13Z,16Z)); enzyme: Phosphatidylethanolamine N-methyltransferase (PEMT); EC 2.1.1.71
5. Ethanolamine + Adenosine triphosphate => Adenosine diphosphate + Hydrogen Ion + O-Phosphoethanolamine; enzyme: Choline kinase alpha (CHKA); EC 2.7.1.82
6. Cytidine triphosphate + O-Phosphoethanolamine => CDP-Ethanolamine + Pyrophosphate; enzyme: Ethanolamine-phosphate cytidylyltransferase (PCYT2); EC 2.7.7.14
7. CDP-Ethanolamine + DG(20:0/22:2(13Z,16Z)/0:0) => Cytidine monophosphate + PE(20:0/22:2(13Z,16Z)); enzyme: Choline/ethanolaminephosphotransferase 1 (CEPT1)
8. Choline + Adenosine triphosphate => Adenosine diphosphate + Phosphorylcholine; enzyme: Choline kinase alpha (CHKA)
9. Cytidine triphosphate + Phosphorylcholine => CDP-Choline + Pyrophosphate; enzyme: Choline-phosphate cytidylyltransferase A (PCYT1A); EC 2.7.7.15
10. DG(20:0/22:2(13Z,16Z)/0:0) + CDP-Choline => Cytidine monophosphate + Hydrogen Ion + PC(20:0/22:2(13Z,16Z)); enzyme: Choline/ethanolaminephosphotransferase 1 (CEPT1)

Proteins:
Phosphatidylethanolamine N-methyltransferase (PEMT, Q9UBM1); Phosphatidylserine decarboxylase proenzyme (PISD, Q9UG56); Ethanolamine-phosphate cytidylyltransferase (PCYT2, Q99447); Choline/ethanolaminephosphotransferase 1 (CEPT1, Q9Y6K0); Choline kinase alpha (CHKA, P35790); Choline-phosphate cytidylyltransferase A (PCYT1A, P49585)

Metabolites:
Adenosine diphosphate; Adenosine triphosphate; CDP-Choline; CDP-Ethanolamine; Carbon dioxide; Choline; Cytidine monophosphate; Cytidine triphosphate; DG(20:0/22:2(13Z,16Z)/0:0); Ethanolamine; Hydrogen Ion; O-Phosphoethanolamine; PC(20:0/22:2(13Z,16Z)); PE(20:0/22:2(13Z,16Z)); PE-NMe(20:0/22:2(13Z,16Z)); PE-NMe2(20:0/22:2(13Z,16Z)); PS(20:0/22:2(13Z,16Z)); Phosphorylcholine; Pyrophosphate; S-Adenosylhomocysteine; S-Adenosylmethionine

References:
PMID 19915674, PMID 22791820, PMID 10893425, PMID 24387990, PMID 24387991, PMID 7918629, PMID 9083101, PMID 14702039